Phenylalanine metabolism in Bartonella quintana str. Toulouse
Subsystem of 283165.4 (emmamglass/PATHGENN), a genome-scale metabolic model of Bartonella quintana str. Toulouse. It holds 10 reactions and 13 genes.
The model file names no subsystems; reactions are grouped by the subsystem or pathway that their identifiers have in BiGG, VMH, KEGG or MetaCyc, so a group may be only a fragment of its pathway.
The model names genes by KEGG entries, such as bqu:BQ09260. These are probably homologs, not this organism's own genes.

1. Phenylalanine Transaminase (rxn38254_c), EC 2.6.1.1, 2.6.1.5, 2.6.1.57
   L-Glutamate + Phenylpyruvate <-> 2-Oxoglutarate + L-Phenylalanine  (cytosol)
   Genes: bqu:BQ09260

2. 2-phenylacetamide amidohydrolase (rxn32389_c), EC 3.5.1.4
   2-Phenylacetamide + H2O + H+ <-> PACT + NH3  (cytosol)
   Genes: vei:Veis_0353 or lagg:B0E33_10030

3. Phenylacetate-Coa Ligase (rxn30045_c), EC 6.2.1.30
   ATP + CoA + PACT -> Phenylacetyl-CoA + PPi + AMP + 2 H+  (cytosol)
   Genes: dov:DSCO28_35770 or dwd:DSCW_47150 or dba:Dbac_1405 or dalk:DSCA_28400

4. Phenylacetyl-Coa:Oxygen Oxidoreductase (1,2-Epoxidizing) (rxn16679_c), EC 1.14.13.149
   NADPH + O2 + H+ + Phenylacetyl-CoA -> H2O + NADP + 2-(1,2-Epoxy-1,2-dihydrophenyl)acetyl-CoA  (cytosol)
   Genes: keb:GXN75_05585

5. 3-oxo-5,6-dehydrosuberyl-CoA thiolase (rxn38535_c), EC 2.3.1.16
   (5Z)-7-carboxy-3-oxohept-5-enoyl-CoA + CoA <-> 5-Carboxy-2-pentenoyl-CoA + Acetyl-CoA  (cytosol)
   Genes: aalg:AREALGSMS7_02917

6. 2,3-Dehydroadipyl-Coa Hydratase (rxn37816_c), EC 4.2.1.17
   (3S)-3-Hydroxyadipyl-CoA <-> H2O + 5-Carboxy-2-pentenoyl-CoA  (cytosol)
   Genes: bvn:BVwin_07590 or dex:HWD60_13890

7. 2-(1,2-Epoxy-1,2-Dihydrophenyl)Acetyl-Coa Isomerase (rxn16678_c), EC 5.3.3.18
   2-Oxepin-2(3H)-ylideneacetyl-CoA -> 2-(1,2-Epoxy-1,2-dihydrophenyl)acetyl-CoA  (cytosol)
   Genes: aalg:AREALGSMS7_02917

8. 2-hydroxy-6-ketononotrienedioate hydrolase (rxn04604_c), EC 3.7.1.-, 3.7.1.14
   2-Hydroxy-6-ketononatrienedioate + H2O -> Oxopent-4-enoate + H+ + Fumarate  (cytosol)
   Genes: psuu:Psuf_074270

9. 2-oxopent-4-enoate hydratase (rxn01893_c), EC 4.2.1.80
   Oxopent-4-enoate + H2O <-> 4-Hydroxy-2-oxovalerate  (cytosol)
   Genes: ebw:BWG_0239

10. 2-Hydroxy-6-Oxonona-2,4-Diene-1,9-Dioate Succinylhydrolase (rxn01895_c), EC 3.7.1.-, 3.7.1.14
   2-Hydroxy-6-oxonona-2,4-diene-1,9-dioate + H2O -> Succinate + H+ + Oxopent-4-enoate  (cytosol)
   Genes: psuu:Psuf_074270

Genes: bqu:BQ09260, vei:Veis_0353, lagg:B0E33_10030, aalg:AREALGSMS7_02917, dov:DSCO28_35770, dwd:DSCW_47150, dba:Dbac_1405, dalk:DSCA_28400, psuu:Psuf_074270, bvn:BVwin_07590, dex:HWD60_13890, ebw:BWG_0239, keb:GXN75_05585